One subsystem of Burkholderia.gladioli_11_model (LanCong07/maize), a genome-scale metabolic model of Burkholderia gladioli: 3 reactions.
The model file names no subsystems; reactions are grouped by the subsystem or pathway that their identifiers have in BiGG, VMH, KEGG or MetaCyc, so a group may be only a fragment of its pathway.

Boundary reactions, extracellular space, both ways: 2-Oxoglutarate; Thiamin.

Boundary reactions, cytosol, leaves the system: Isocaproate.

Subsystem: Transport of unknown mechanism